One subsystem of 1984871.0 (lanl/friendlyNets), a genome-scale metabolic model of Bifidobacterium vansinderenii: 18 reactions and 15 genes.
The model file names no subsystems; reactions are grouped by the subsystem or pathway that their identifiers have in BiGG, VMH, KEGG or MetaCyc, so a group may be only a fragment of its pathway.

- Pretyrosine + NADP -> L-Tyrosine + NADPH + CO2 in the cytosol. L-arogenate:NADP+ oxidoreductase (EC 1.3.1.78, 1.3.1.79), encoded by WP_093961331.1.
- Shikimate + ATP -> 3-phosphoshikimate + ADP + H+ in the cytosol. ATP:shikimate 3-phosphotransferase (EC 2.7.1.71), encoded by WP_093959345.1.
- Phosphoenolpyruvate + 3-phosphoshikimate <-> Phosphate + 5-O--1-Carboxyvinyl-3-phosphoshikimate in the cytosol. Phosphoenolpyruvate:3-phosphoshikimate 5-O-(1-carboxyvinyl)-transferase (EC 2.5.1.19), encoded by WP_198947488.1.
- 5-O--1-Carboxyvinyl-3-phosphoshikimate -> Phosphate + Chorismate in the cytosol. 5-O-(1-Carboxyvinyl)-3-phosphoshikimate phosphate-lyase (chorismate-forming) (EC 4.2.3.5), encoded by WP_093959346.1.
- L-Glutamine + Chorismate -> Anthranilate + Pyruvate + L-Glutamate + H+ in the cytosol. Chorismate pyruvate-lyase (amino-accepting) (EC 4.1.3.27), encoded by WP_093961546.1 and WP_093961172.1.
- Anthranilate + PRPP -> N-5-phosphoribosyl-anthranilate + PPi + H+ in the cytosol. N-(5-Phospho-D-ribosyl)anthranilate:pyrophosphate phosphoribosyl-transferase (EC 2.4.2.18), encoded by WP_093961374.1.
- Chorismate -> Prephenate in the cytosol. Chorismate pyruvatemutase (EC 5.4.99.5), encoded by WP_198947602.1 or WP_233133606.1.
- Prephenate + NAD -> p-hydroxyphenylpyruvate + NADH + CO2 in the cytosol. Prephenate:NAD+ oxidoreductase(decarboxylating) (EC 1.3.1.12), encoded by WP_198947488.1.
- H+ + Prephenate -> Phenylpyruvate + H2O + CO2 in the cytosol. prephenate hydro-lyase (decarboxylating; phenylpyruvate-forming) (EC 4.2.1.51, 4.2.1.91), encoded by WP_233133606.1 or WP_198947602.1.
- NH3 + Chorismate -> H2O + Pyruvate + H+ + Anthranilate in the cytosol. chorismate pyruvate-lyase (amino-accepting; anthranilate-forming) (EC 4.1.3.27), encoded by WP_093961546.1 and WP_093961172.1.
- NADP + Shikimate <-> 3-Dehydroshikimate + NADPH + H+ in the cytosol. Shikimate:NADP+ 3-oxidoreductase (EC 1.1.1.25, 1.1.1.282), encoded by WP_093959497.1.
- H2O + Phosphoenolpyruvate + D-Erythrose4-phosphate -> Phosphate + DAHP in the cytosol. Phosphoenolpyruvate:D-erythrose-4-phosphate C-(1-carboxyvinyl)transferase (phosphate hydrolysing, 2-carboxy-2-oxoethyl-forming) (EC 2.5.1.54, 4.1.2.15), encoded by WP_093960746.1 or WP_093960744.1.
- DAHP -> 5-Dehydroquinate + Phosphate in the cytosol. 2-Dehydro-3-deoxy-D-arabino-heptonate 7-phosphate phosphate-lyase (cyclyzing) (EC 4.2.3.4), encoded by WP_093959345.1.
- 5-Dehydroquinate -> H2O + 3-Dehydroshikimate in the cytosol. 3-Dehydroquinate hydro-lyase (EC 4.2.1.10), encoded by WP_093959344.1.
- 1-(2-carboxyphenylamino)-1-deoxyribulose 5-phosphate + H+ -> H2O + CO2 + Indoleglycerol phosphate in the cytosol. 1-(2-Carboxyphenylamino)-1-deoxy-D-ribulose-5-phosphate carboxy-lyase(cyclizing) (EC 4.1.1.48), encoded by WP_093961547.1.
- Indoleglycerol phosphate <-> Glyceraldehyde3-phosphate + indol in the cytosol. (1S,2R)-1-C-(indol-3-yl)glycerol 3-phosphate D-glyceraldehyde-3-phosphate-lyase (EC 4.1.2.8, 4.2.1.20), encoded by WP_093961547.1 and WP_093961548.1.
- L-Serine + indol -> L-Tryptophan + H2O in the cytosol. L-serine hydro-lyase (adding indole; L-tryptophan-forming) (EC 4.2.1.122, 4.2.1.20), encoded by WP_093961547.1 and WP_093961548.1.
- NAD + Pretyrosine -> NADH + CO2 + L-Tyrosine in the cytosol. L-arogenate:NAD+ oxidoreductase (EC 1.3.1.43, 1.3.1.79), encoded by WP_093961331.1.

Subsystem: Phenylalanine, tyrosine and tryptophan biosynthesis